A KEGG organism pathway
Organism: Rhodoferax sp. BAB1 (Prokaryotes > Bacteria > Betaproteobacteria > Rhodoferax)
Projected from a reference pathway through KEGG orthologs, so not all of it need apply to this organism.
Only part of this genome's gene assignments is listed here.

Reactions
* Malonyl-CoA + Acyl-carrier protein => Malonyl-[acyl-carrier protein]. Malonyl-CoA + Acyl-carrier protein <=> CoA + Malonyl-[acyl-carrier protein] (R01626, EC 2.3.1.39). Catalysed by [acyl-carrier-protein] S-malonyltransferase: fabD (HTY51_03430).

Name of this pathway: Mycolic acid biosynthesis - Rhodoferax sp. BAB1
KEGG pathway rhob00074
Class: Metabolism > Lipid metabolism
